Path2Models BMID000000141034: genome-scale metabolic model of Desulfitobacterium hafniense (strain DCB-2 / DSM 10664)
Generated automatically from KEGG and MetaCyc with the SuBliMinaL Toolbox for the Path2Models project (PMID 24180668). The file also holds 1729 placeholder transport steps without genes, one for each metabolite, which are not listed.

The model has 1789 reactions, 3395 metabolites and 1664 genes. Metabolites by compartment: intracellular 1681, extracellular 1681, biomass 33.
The model assigns no subsystems; reactions are grouped by the KEGG pathway of their KEGG reaction, so a group may be only a fragment of its pathway. Arrows are two-way because the pipeline did not curate directions.

Subsystems (reactions, genes):
- Reactions with no subsystem: 702, 662
- Purine metabolism: 96, 117
- Pyrimidine metabolism: 79, 77
- Porphyrin and chlorophyll metabolism: 54, 69
- Fatty acid biosynthesis: 44, 13
- Glycolysis / Gluconeogenesis: 42, 70
- Arginine and proline metabolism: 42, 70
- Pyruvate metabolism: 41, 81
- Cysteine and methionine metabolism: 41, 57
- Methane metabolism: 34, 90
- Glycine, serine and threonine metabolism: 32, 64
- Carbon fixation pathways in prokaryotes: 32, 104
- Glyoxylate and dicarboxylate metabolism: 30, 70
- Phenylalanine, tyrosine and tryptophan biosynthesis: 29, 43
- Alanine, aspartate and glutamate metabolism: 28, 58
- Amino sugar and nucleotide sugar metabolism: 27, 38
- Nitrogen metabolism: 27, 61
- Aminoacyl-tRNA biosynthesis: 27, 63
- Citrate cycle (TCA cycle): 26, 43
- Pentose phosphate pathway: 25, 33
- Butanoate metabolism: 24, 60
- One carbon pool by folate: 24, 36
- Valine, leucine and isoleucine biosynthesis: 24, 29
- Pantothenate and CoA biosynthesis: 23, 46
- Carbon fixation in photosynthetic organisms: 22, 43
- Lysine biosynthesis: 22, 37
- Fatty acid degradation: 21, 27
- Folate biosynthesis: 20, 21
- Ubiquinone and other terpenoid-quinone biosynthesis: 19, 24
- Nicotinate and nicotinamide metabolism: 19, 23
- Valine, leucine and isoleucine degradation: 18, 16
- Terpenoid backbone biosynthesis: 18, 29
- Glycerophospholipid metabolism: 17, 29
- Peptidoglycan biosynthesis: 16, 26
- Phenylalanine metabolism: 16, 26
- Vitamin B6 metabolism: 16, 14
- Fructose and mannose metabolism: 15, 21
- Starch and sucrose metabolism: 15, 24
- Fatty acid elongation: 15, 15
- Galactose metabolism: 13, 13
- Lysine degradation: 13, 24
- Sulfur metabolism: 13, 20
- Thiamine metabolism: 13, 13
- Benzoate degradation: 12, 32
- Glycerolipid metabolism: 12, 21
- Glutathione metabolism: 12, 10
- Histidine metabolism: 12, 24
- Riboflavin metabolism: 12, 21
- Selenocompound metabolism: 11, 25
- Propanoate metabolism: 10, 23
- Tryptophan metabolism: 10, 28
- Tyrosine metabolism: 10, 13
- C5-Branched dibasic acid metabolism: 9, 25
- alpha-Linolenic acid metabolism: 9, 9
- Aminobenzoate degradation: 9, 11
- Biotin metabolism: 9, 7
- beta-Alanine metabolism: 8, 12
- Biosynthesis of unsaturated fatty acids: 7, 7
- Chloroalkane and chloroalkene degradation: 7, 17
- Cyanoamino acid metabolism: 6, 9
- Taurine and hypotaurine metabolism: 6, 19
- D-Glutamine and D-glutamate metabolism: 6, 27
- Streptomycin biosynthesis: 6, 12
- Steroid degradation: 6, 1
- Pentose and glucuronate interconversions: 5, 14
- Xylene degradation: 5, 13
- Glucosinolate biosynthesis: 4, 3
- Tropane, piperidine and pyridine alkaloid biosynthesis: 4, 3
- D-Alanine metabolism: 4, 14
- Polyketide sugar unit biosynthesis: 4, 10
- Polycyclic aromatic hydrocarbon degradation: 4, 2
- Ascorbate and aldarate metabolism: 3, 5
- Dioxin degradation: 3, 13
- D-Arginine and D-ornithine metabolism: 3, 1
- Butirosin and neomycin biosynthesis: 3, 11
- Phenylpropanoid biosynthesis: 3, 1
- Retinol metabolism: 3, 3
- Styrene degradation: 3, 4
- Inositol phosphate metabolism: 2, 4
- Biosynthesis of siderophore group nonribosomal peptides: 2, 3
- Geraniol degradation: 2, 1
- Novobiocin biosynthesis: 2, 5
- Isoquinoline alkaloid biosynthesis: 2, 3
- Phosphonate and phosphinate metabolism: 2, 2
- Naphthalene degradation: 2, 3
- Nitrotoluene degradation: 2, 15
- Lipoic acid metabolism: 2, 2
- Arachidonic acid metabolism: 2, 3
- Synthesis and degradation of ketone bodies: 1, 5
- Caprolactam degradation: 1, 7
- Benzoxazinoid biosynthesis: 1, 4
- Biosynthesis of vancomycin group antibiotics: 1, 2
- Tetracycline biosynthesis: 1, 3
- Aflatoxin biosynthesis: 1, 3
- Chlorocyclohexane and chlorobenzene degradation: 1, 2
- Zeatin biosynthesis: 1, 1
- N-Glycan biosynthesis: 1, 2
- Biosynthesis of ansamycins: 1, 2
- Limonene and pinene degradation: 1, 1
- Ethylbenzene degradation: 1, 1
- Biosynthesis of type II polyketide products: 1, 5
- Toluene degradation: 1, 5

Biomass reaction BIOMASS_REACTION: glycine + L-tyrosine zwitterion + L-aspartate(1-) + L-lysinium(1+) + L-threonine zwitterion + L-isoleucine zwitterion + L-leucine zwitterion + L-valine zwitterion + L-argininium(1+) + L-asparagine zwitterion + glutamate(1-) + L-glutamine zwitterion + L-proline + L-histidine zwitterion + L-alanine zwitterion + L-serine + L-cysteine zwitterion + L-methionine zwitterion + L-phenylalanine + L-tryptophan zwitterion + AMP + GMP(3-) + CMP + UMP(2-) + dAMP + dGMP(2-) + dCMP(2-) + dTMP + glycogen + ATP => ADP + phosphate + biomass